One subsystem of Recon2.2_FBC_trimmed_final (PhysiCelldFBA/dfba_sbml_models), a genome-scale metabolic model of an organism or community that the file does not name: 7 reactions and 9 genes.
The model file names no subsystems; reactions are grouped by the subsystem or pathway that their identifiers have in BiGG, VMH, KEGG or MetaCyc, so a group may be only a fragment of its pathway.

1. Xanthine:NAD+ oxidoreductase Purine metabolism EC:1.17.1.4
   water + hypoxanthine + NAD(1-) → proton + NADH(2-) + 9H-xanthine  (cytoplasm)
   Genes: HGNC_12805

2. Hypoxanthine:oxygen oxidoreductase Purine metabolism EC:1.17.3.2
   water + hypoxanthine + dioxygen → hydrogen peroxide + 9H-xanthine  (cytoplasm)
   Genes: HGNC_12805

3. 2-Deoxyadenosine 5-diphosphate:oxidized-thioredoxin 2-oxidoreductase Purine metabolism EC:1.17.4.1
   dATP(4-) + water + thioredoxin disulfide → ATP(4-) + thioredoxin  (cytoplasm)
   Genes: HGNC_10451 and HGNC_10452 and HGNC_17296

4. ATP:AMP phosphotransferase Purine metabolism EC:2.7.4.11
   ATP(4-) + dAMP(2-) ⇌ ADP(3-) + dADP(3-)  (cytoplasm)
   Genes: HGNC_20091 or HGNC_361 or HGNC_362 or HGNC_363 or HGNC_365

5. ATP:deoxyguanosine 5-phosphotransferase Purine metabolism EC:2.7.1.113
   ATP(4-) + 2'-deoxyguanosine → ADP(3-) + dGMP(2-) + proton  (cytoplasm)

6. 2-Deoxyadenosine 5-diphosphate:oxidized-thioredoxin 2-oxidoreductase Purine metabolism EC:1.17.4.1
   dCTP + water + thioredoxin disulfide ⇌ CTP(4-) + thioredoxin  (cytoplasm)
   Genes: HGNC_10451 and HGNC_10452 and HGNC_17296

7. Guanosine aminohydrolase EC:3.5.4.15
   guanosine + water + proton ⇌ ammonium + xanthosine  (cytoplasm)

Genes: HGNC_20091, HGNC_361, HGNC_362, HGNC_363, HGNC_365, HGNC_12805, HGNC_10451, HGNC_10452, HGNC_17296

Subsystem: Nucleotide interconversion